Pathway: Metabolic pathways - Pseudovibrio sp. FO-BEG1 (part 1 of 9)
KEGG pathway psf01100
Organism: Pseudovibrio sp. FO-BEG1 (Prokaryotes > Bacteria > Alphaproteobacteria > Pseudovibrio)
Derived from the reference map by orthology, which does not show that the pathway is active here.
Class: Pathway map

[Fatty acid biosynthesis, elongation (module M00083, complete in this genome)]
(1) Acetyl-[acyl-carrier protein] + Malonyl-[acyl-carrier protein] <=> Acetoacetyl-[acp]. Acetyl-[acyl-carrier protein] + Malonyl-[acyl-carrier protein] <=> Acetoacetyl-[acp] + CO2 + Acyl-carrier protein (R04355, EC 2.3.1.179, 2.3.1.41). Catalysed by 3-oxoacyl-[acyl-carrier-protein] synthase I: PSE_0321; 3-oxoacyl-[acyl-carrier-protein] synthase II: PSE_2721, PSE_4064.
(2) Acetoacetyl-[acp] <=> (3R)-3-Hydroxybutanoyl-[acyl-carrier protein]. (3R)-3-Hydroxybutanoyl-[acyl-carrier protein] + NADP+ <=> Acetoacetyl-[acp] + NADPH + H+ (R04533, EC 1.1.1.100). Catalysed by 3-oxoacyl-[acyl-carrier protein] reductase: PSE_1240, PSE_1641, PSE_2719, PSE_4134.
(3) (3R)-3-Hydroxybutanoyl-[acyl-carrier protein] <=> But-2-enoyl-[acyl-carrier protein]. (3R)-3-Hydroxybutanoyl-[acyl-carrier protein] <=> But-2-enoyl-[acyl-carrier protein] + H2O (R04428, EC 4.2.1.59). Catalysed by 3-hydroxyacyl-[acyl-carrier protein] dehydratase / trans-2-decenoyl-[acyl-carrier protein] isomerase: PSE_0322; 3-hydroxyacyl-[acyl-carrier-protein] dehydratase: PSE_3401.
(4) But-2-enoyl-[acyl-carrier protein] <=> Butyryl-[acp]. Butyryl-[acp] + NAD+ <=> But-2-enoyl-[acyl-carrier protein] + NADH + H+ (R04429, EC 1.3.1.9). Catalysed by enoyl-[acyl-carrier protein] reductase I: PSE_0320, PSE_1643, PSE_p0034. Alternatively: Butyryl-[acp] + NADP+ <=> But-2-enoyl-[acyl-carrier protein] + NADPH + H+ (R04430, EC 1.3.1.10). Catalysed by enoyl-[acyl-carrier protein] reductase I: PSE_0320, PSE_1643, PSE_p0034.
(5) Butyryl-[acp] + Malonyl-[acyl-carrier protein] <=> 3-Oxohexanoyl-[acp]. Butyryl-[acp] + Malonyl-[acyl-carrier protein] <=> 3-Oxohexanoyl-[acp] + CO2 + Acyl-carrier protein (R04952, EC 2.3.1.179, 2.3.1.41). Catalysed by 3-oxoacyl-[acyl-carrier-protein] synthase I: PSE_0321; 3-oxoacyl-[acyl-carrier-protein] synthase II: PSE_2721, PSE_4064.
(6) 3-Oxohexanoyl-[acp] <=> (3R)-3-Hydroxyhexanoyl-[acyl-carrier protein]. (3R)-3-Hydroxyhexanoyl-[acyl-carrier protein] + NADP+ <=> 3-Oxohexanoyl-[acp] + NADPH + H+ (R04953, EC 1.1.1.100). Catalysed by 3-oxoacyl-[acyl-carrier protein] reductase: PSE_1240, PSE_1641, PSE_2719, PSE_4134.
(7) (3R)-3-Hydroxyhexanoyl-[acyl-carrier protein] <=> trans-Hex-2-enoyl-[acp]. (3R)-3-Hydroxyhexanoyl-[acyl-carrier protein] <=> trans-Hex-2-enoyl-[acp] + H2O (R04954, EC 4.2.1.59). Catalysed by 3-hydroxyacyl-[acyl-carrier protein] dehydratase / trans-2-decenoyl-[acyl-carrier protein] isomerase: PSE_0322; 3-hydroxyacyl-[acyl-carrier-protein] dehydratase: PSE_3401.
(8) trans-Hex-2-enoyl-[acp] <=> Hexanoyl-[acp]. Hexanoyl-[acp] + NAD+ <=> trans-Hex-2-enoyl-[acp] + NADH + H+ (R04955, EC 1.3.1.9). Catalysed by enoyl-[acyl-carrier protein] reductase I: PSE_0320, PSE_1643, PSE_p0034. Alternatively: Hexanoyl-[acp] + NADP+ <=> trans-Hex-2-enoyl-[acp] + NADPH + H+ (R04956, EC 1.3.1.10). Catalysed by enoyl-[acyl-carrier protein] reductase I: PSE_0320, PSE_1643, PSE_p0034.
(9) Hexanoyl-[acp] + Malonyl-[acyl-carrier protein] <=> 3-Oxooctanoyl-[acp]. Hexanoyl-[acp] + Malonyl-[acyl-carrier protein] <=> 3-Oxooctanoyl-[acp] + CO2 + Acyl-carrier protein (R04957, EC 2.3.1.179, 2.3.1.41). Catalysed by 3-oxoacyl-[acyl-carrier-protein] synthase I: PSE_0321; 3-oxoacyl-[acyl-carrier-protein] synthase II: PSE_2721, PSE_4064.
(10) 3-Oxooctanoyl-[acp] <=> (3R)-3-Hydroxyoctanoyl-[acyl-carrier protein]. (3R)-3-Hydroxyoctanoyl-[acyl-carrier protein] + NADP+ <=> 3-Oxooctanoyl-[acp] + NADPH + H+ (R04536, EC 1.1.1.100). Catalysed by 3-oxoacyl-[acyl-carrier protein] reductase: PSE_1240, PSE_1641, PSE_2719, PSE_4134.
(11) (3R)-3-Hydroxyoctanoyl-[acyl-carrier protein] <=> trans-Oct-2-enoyl-[acp]. (3R)-3-Hydroxyoctanoyl-[acyl-carrier protein] <=> trans-Oct-2-enoyl-[acp] + H2O (R04537, EC 4.2.1.59). Catalysed by 3-hydroxyacyl-[acyl-carrier protein] dehydratase / trans-2-decenoyl-[acyl-carrier protein] isomerase: PSE_0322; 3-hydroxyacyl-[acyl-carrier-protein] dehydratase: PSE_3401.
(12) trans-Oct-2-enoyl-[acp] <=> Octanoyl-[acp]. Octanoyl-[acp] + NAD+ <=> trans-Oct-2-enoyl-[acp] + NADH + H+ (R04958, EC 1.3.1.9). Catalysed by enoyl-[acyl-carrier protein] reductase I: PSE_0320, PSE_1643, PSE_p0034. Alternatively: Octanoyl-[acp] + NADP+ <=> trans-Oct-2-enoyl-[acp] + NADPH + H+ (R04959, EC 1.3.1.10). Catalysed by enoyl-[acyl-carrier protein] reductase I: PSE_0320, PSE_1643, PSE_p0034.
(13) Octanoyl-[acp] + Malonyl-[acyl-carrier protein] <=> 3-Oxodecanoyl-[acp]. Octanoyl-[acp] + Malonyl-[acyl-carrier protein] <=> 3-Oxodecanoyl-[acp] + CO2 + Acyl-carrier protein (R04960, EC 2.3.1.179, 2.3.1.41). Catalysed by 3-oxoacyl-[acyl-carrier-protein] synthase I: PSE_0321; 3-oxoacyl-[acyl-carrier-protein] synthase II: PSE_2721, PSE_4064.
(14) 3-Oxodecanoyl-[acp] <=> (3R)-3-Hydroxydecanoyl-[acyl-carrier protein]. (3R)-3-Hydroxydecanoyl-[acyl-carrier protein] + NADP+ <=> 3-Oxodecanoyl-[acp] + NADPH (R04534, EC 1.1.1.100). Catalysed by 3-oxoacyl-[acyl-carrier protein] reductase: PSE_1240, PSE_1641, PSE_2719, PSE_4134.
(15) (3R)-3-Hydroxydecanoyl-[acyl-carrier protein] <=> trans-Dec-2-enoyl-[acp]. (3R)-3-Hydroxydecanoyl-[acyl-carrier protein] <=> trans-Dec-2-enoyl-[acp] + H2O (R04535, EC 4.2.1.59). Catalysed by 3-hydroxyacyl-[acyl-carrier protein] dehydratase / trans-2-decenoyl-[acyl-carrier protein] isomerase: PSE_0322; 3-hydroxyacyl-[acyl-carrier-protein] dehydratase: PSE_3401.
(16) trans-Dec-2-enoyl-[acp] <=> Decanoyl-[acp]. Decanoyl-[acp] + NAD+ <=> trans-Dec-2-enoyl-[acp] + NADH + H+ (R04961, EC 1.3.1.9). Catalysed by enoyl-[acyl-carrier protein] reductase I: PSE_0320, PSE_1643, PSE_p0034. Alternatively: Decanoyl-[acp] + NADP+ <=> trans-Dec-2-enoyl-[acp] + NADPH + H+ (R04962, EC 1.3.1.10). Catalysed by enoyl-[acyl-carrier protein] reductase I: PSE_0320, PSE_1643, PSE_p0034.
(17) Decanoyl-[acp] + Malonyl-[acyl-carrier protein] <=> 3-Oxododecanoyl-[acp]. Decanoyl-[acp] + Malonyl-[acyl-carrier protein] <=> 3-Oxododecanoyl-[acp] + CO2 + Acyl-carrier protein (R04963, EC 2.3.1.179, 2.3.1.41). Catalysed by 3-oxoacyl-[acyl-carrier-protein] synthase I: PSE_0321; 3-oxoacyl-[acyl-carrier-protein] synthase II: PSE_2721, PSE_4064.
(18) 3-Oxododecanoyl-[acp] <=> (3R)-3-Hydroxydodecanoyl-[acyl-carrier protein]. (3R)-3-Hydroxydodecanoyl-[acyl-carrier protein] + NADP+ <=> 3-Oxododecanoyl-[acp] + NADPH + H+ (R04964, EC 1.1.1.100). Catalysed by 3-oxoacyl-[acyl-carrier protein] reductase: PSE_1240, PSE_1641, PSE_2719, PSE_4134.
(19) (3R)-3-Hydroxydodecanoyl-[acyl-carrier protein] <=> trans-Dodec-2-enoyl-[acp]. (3R)-3-Hydroxydodecanoyl-[acyl-carrier protein] <=> trans-Dodec-2-enoyl-[acp] + H2O (R04965, EC 4.2.1.59). Catalysed by 3-hydroxyacyl-[acyl-carrier protein] dehydratase / trans-2-decenoyl-[acyl-carrier protein] isomerase: PSE_0322; 3-hydroxyacyl-[acyl-carrier-protein] dehydratase: PSE_3401.
(20) trans-Dodec-2-enoyl-[acp] <=> Dodecanoyl-[acyl-carrier protein]. Dodecanoyl-[acyl-carrier protein] + NAD+ <=> trans-Dodec-2-enoyl-[acp] + NADH + H+ (R04724, EC 1.3.1.9). Catalysed by enoyl-[acyl-carrier protein] reductase I: PSE_0320, PSE_1643, PSE_p0034. Alternatively: Dodecanoyl-[acyl-carrier protein] + NADP+ <=> trans-Dodec-2-enoyl-[acp] + NADPH + H+ (R04725, EC 1.3.1.10). Catalysed by enoyl-[acyl-carrier protein] reductase I: PSE_0320, PSE_1643, PSE_p0034.
(21) Dodecanoyl-[acyl-carrier protein] + Malonyl-[acyl-carrier protein] <=> 3-Oxotetradecanoyl-[acp]. Dodecanoyl-[acyl-carrier protein] + Malonyl-[acyl-carrier protein] <=> 3-Oxotetradecanoyl-[acp] + CO2 + Acyl-carrier protein (R04726, EC 2.3.1.179, 2.3.1.41). Catalysed by 3-oxoacyl-[acyl-carrier-protein] synthase I: PSE_0321; 3-oxoacyl-[acyl-carrier-protein] synthase II: PSE_2721, PSE_4064.
(22) 3-Oxotetradecanoyl-[acp] <=> (3R)-3-Hydroxytetradecanoyl-[acyl-carrier protein]. (3R)-3-Hydroxytetradecanoyl-[acyl-carrier protein] + NADP+ <=> 3-Oxotetradecanoyl-[acp] + NADPH + H+ (R04566, EC 1.1.1.100). Catalysed by 3-oxoacyl-[acyl-carrier protein] reductase: PSE_1240, PSE_1641, PSE_2719, PSE_4134.
(23) (3R)-3-Hydroxytetradecanoyl-[acyl-carrier protein] <=> trans-Tetradec-2-enoyl-[acp]. (3R)-3-Hydroxytetradecanoyl-[acyl-carrier protein] <=> trans-Tetradec-2-enoyl-[acp] + H2O (R04568, EC 4.2.1.59). Catalysed by 3-hydroxyacyl-[acyl-carrier protein] dehydratase / trans-2-decenoyl-[acyl-carrier protein] isomerase: PSE_0322; 3-hydroxyacyl-[acyl-carrier-protein] dehydratase: PSE_3401.
(24) trans-Tetradec-2-enoyl-[acp] <=> Tetradecanoyl-[acp]. Tetradecanoyl-[acp] + NAD+ <=> trans-Tetradec-2-enoyl-[acp] + NADH + H+ (R04966, EC 1.3.1.9). Catalysed by enoyl-[acyl-carrier protein] reductase I: PSE_0320, PSE_1643, PSE_p0034. Alternatively: Tetradecanoyl-[acp] + NADP+ <=> trans-Tetradec-2-enoyl-[acp] + NADPH + H+ (R04967, EC 1.3.1.10). Catalysed by enoyl-[acyl-carrier protein] reductase I: PSE_0320, PSE_1643, PSE_p0034.
(25) Tetradecanoyl-[acp] + Malonyl-[acyl-carrier protein] <=> 3-Oxohexadecanoyl-[acp]. Tetradecanoyl-[acp] + Malonyl-[acyl-carrier protein] <=> 3-Oxohexadecanoyl-[acp] + CO2 + Acyl-carrier protein (R04968, EC 2.3.1.179, 2.3.1.41). Catalysed by 3-oxoacyl-[acyl-carrier-protein] synthase I: PSE_0321; 3-oxoacyl-[acyl-carrier-protein] synthase II: PSE_2721, PSE_4064.
(26) 3-Oxohexadecanoyl-[acp] <=> (3R)-3-Hydroxypalmitoyl-[acyl-carrier protein]. (3R)-3-Hydroxypalmitoyl-[acyl-carrier protein] + NADP+ <=> 3-Oxohexadecanoyl-[acp] + NADPH + H+ (R04543, EC 1.1.1.100). Catalysed by 3-oxoacyl-[acyl-carrier protein] reductase: PSE_1240, PSE_1641, PSE_2719, PSE_4134.
(27) (3R)-3-Hydroxypalmitoyl-[acyl-carrier protein] <=> trans-Hexadec-2-enoyl-[acp]. (3R)-3-Hydroxypalmitoyl-[acyl-carrier protein] <=> trans-Hexadec-2-enoyl-[acp] + H2O (R04544, EC 4.2.1.59). Catalysed by 3-hydroxyacyl-[acyl-carrier protein] dehydratase / trans-2-decenoyl-[acyl-carrier protein] isomerase: PSE_0322; 3-hydroxyacyl-[acyl-carrier-protein] dehydratase: PSE_3401.
(28) trans-Hexadec-2-enoyl-[acp] <=> Hexadecanoyl-[acp]. Hexadecanoyl-[acp] + NAD+ <=> trans-Hexadec-2-enoyl-[acp] + NADH + H+ (R04969, EC 1.3.1.9). Catalysed by enoyl-[acyl-carrier protein] reductase I: PSE_0320, PSE_1643, PSE_p0034. Alternatively: Hexadecanoyl-[acp] + NADP+ <=> trans-Hexadec-2-enoyl-[acp] + NADPH + H+ (R04970, EC 1.3.1.10). Catalysed by enoyl-[acyl-carrier protein] reductase I: PSE_0320, PSE_1643, PSE_p0034.

[Tetrahydrofolate biosynthesis, GTP => THF (module M00126, complete in this genome)]
(1) GTP <=> Formamidopyrimidine nucleoside triphosphate. GTP + H2O <=> Formamidopyrimidine nucleoside triphosphate (R00428, EC 3.5.4.16). Catalysed by GTP cyclohydrolase IA: folE (PSE_0236), folE (PSE_3972).
(2) Formamidopyrimidine nucleoside triphosphate <=> 2,5-Diaminopyrimidine nucleoside triphosphate. Formamidopyrimidine nucleoside triphosphate + H2O <=> 2,5-Diaminopyrimidine nucleoside triphosphate + Formate (R05046, EC 3.5.4.16). Catalysed by GTP cyclohydrolase IA: folE.
(3) 2,5-Diaminopyrimidine nucleoside triphosphate <=> 2,5-Diamino-6-(5'-triphosphoryl-3',4'-trihydroxy-2'-oxopentyl)-amino-4-oxopyrimidine (R05048, EC 3.5.4.16). Catalysed by GTP cyclohydrolase IA: folE.
(4) 2,5-Diamino-6-(5'-triphosphoryl-3',4'-trihydroxy-2'-oxopentyl)-amino-4-oxopyrimidine <=> 7,8-Dihydroneopterin 3'-triphosphate. 7,8-Dihydroneopterin 3'-triphosphate + H2O <=> 2,5-Diamino-6-(5'-triphosphoryl-3',4'-trihydroxy-2'-oxopentyl)-amino-4-oxopyrimidine (R04639, EC 3.5.4.16). Catalysed by GTP cyclohydrolase IA: folE.
(5) 7,8-Dihydroneopterin 3'-triphosphate <=> Dihydroneopterin phosphate. 7,8-Dihydroneopterin 3'-triphosphate + H2O <=> Dihydroneopterin phosphate + Diphosphate (R04638, EC 3.6.1.67). Catalysed by dihydroneopterin triphosphate diphosphatase: PSE_2021, PSE_2022.
(6) Dihydroneopterin phosphate <=> 7,8-Dihydroneopterin. Reaction R04621. No gene is listed for this step.
* Alternative to steps 5-6: 7,8-Dihydroneopterin 3'-triphosphate <=> 7,8-Dihydroneopterin. 7,8-Dihydroneopterin 3'-triphosphate + 3 H2O <=> 7,8-Dihydroneopterin + 3 Orthophosphate (R04620, EC 3.1.3.1). Catalysed by alkaline phosphatase: PSE_2813.
(7) 7,8-Dihydroneopterin <=> 6-(Hydroxymethyl)-7,8-dihydropterin. 7,8-Dihydroneopterin <=> Glycolaldehyde + 6-(Hydroxymethyl)-7,8-dihydropterin (R03504, EC 4.1.2.25). Catalysed by 7,8-dihydroneopterin aldolase/epimerase/oxygenase: folB (PSE_3836).
(8) 6-(Hydroxymethyl)-7,8-dihydropterin <=> 6-Hydroxymethyl-7,8-dihydropterin diphosphate. ATP + 6-(Hydroxymethyl)-7,8-dihydropterin <=> AMP + 6-Hydroxymethyl-7,8-dihydropterin diphosphate (R03503, EC 2.7.6.3). Catalysed by 2-amino-4-hydroxy-6-hydroxymethyldihydropteridine diphosphokinase: folK (PSE_0133).
(9) From the product of step 7: 6-(Hydroxymethyl)-7,8-dihydropterin <=> Dihydropteroate. 6-(Hydroxymethyl)-7,8-dihydropterin + 4-Aminobenzoate <=> Dihydropteroate + H2O (R03066, EC 2.5.1.15). Catalysed by dihydropteroate synthase: folP (PSE_0134).
(10) From the product of step 8: 6-Hydroxymethyl-7,8-dihydropterin diphosphate <=> Dihydropteroate. 6-Hydroxymethyl-7,8-dihydropterin diphosphate + 4-Aminobenzoate <=> Diphosphate + Dihydropteroate (R03067, EC 2.5.1.15). Catalysed by dihydropteroate synthase: folP.
(11) Dihydropteroate <=> Dihydrofolate. ATP + Dihydropteroate + L-Glutamate <=> ADP + Orthophosphate + Dihydrofolate (R02237, EC 6.3.2.12, 6.3.2.17). Catalysed by dihydrofolate synthase / folylpolyglutamate synthase: folC (PSE_0339).
(12) Dihydrofolate <=> Tetrahydrofolate. Tetrahydrofolate + NAD+ <=> Dihydrofolate + NADH + H+ (R00936, EC 1.5.1.3). Catalysed by dihydrofolate reductase: folA (PSE_4234). Alternatively: Tetrahydrofolate + NADP+ <=> Dihydrofolate + NADPH + H+ (R00939, EC 1.5.1.3). Catalysed by dihydrofolate reductase: folA.

[Citrate cycle (TCA cycle, Krebs cycle) (module M00009, complete in this genome)]
(1) Acetyl-CoA + Oxaloacetate <=> Citrate. Citrate + CoA <=> Acetyl-CoA + H2O + Oxaloacetate (R00351, EC 2.3.3.1). Catalysed by citrate synthase: cisY (PSE_3391), cisY (PSE_4928).
(2) Citrate <=> Isocitrate. Citrate <=> cis-Aconitate + H2O (R01325, EC 4.2.1.3). Catalysed by aconitate hydratase: acnA (PSE_0214); aconitate hydratase 2 / 2-methylisocitrate dehydratase: acnB (PSE_0452). Then: Isocitrate <=> cis-Aconitate + H2O (R01900, EC 4.2.1.3). Catalysed by aconitate hydratase: acnA; aconitate hydratase 2 / 2-methylisocitrate dehydratase: acnB. Alternatively: Citrate <=> Isocitrate (R01324, EC 4.2.1.3). Catalysed by aconitate hydratase: acnA; aconitate hydratase 2 / 2-methylisocitrate dehydratase: acnB.
(3) Isocitrate <=> 2-Oxoglutarate. Isocitrate + NADP+ <=> Oxalosuccinate + NADPH + H+ (R01899, EC 1.1.1.42). Catalysed by isocitrate dehydrogenase: icd (PSE_4065). Then: Oxalosuccinate <=> 2-Oxoglutarate + CO2 (R00268, EC 1.1.1.42). Catalysed by isocitrate dehydrogenase: icd. Alternatively: Isocitrate + NADP+ <=> 2-Oxoglutarate + CO2 + NADPH + H+ (R00267, EC 1.1.1.42). Catalysed by isocitrate dehydrogenase: icd.
(4) 2-Oxoglutarate + Enzyme N6-(lipoyl)lysine => [Dihydrolipoyllysine-residue succinyltransferase] S-succinyldihydrolipoyllysine. 2-Oxoglutarate + Thiamin diphosphate <=> 3-Carboxy-1-hydroxypropyl-ThPP + CO2 (R00621, EC 1.2.4.2). Catalysed by 2-oxoglutarate dehydrogenase E1 component: sucA (PSE_0617). Then: 3-Carboxy-1-hydroxypropyl-ThPP + Enzyme N6-(lipoyl)lysine <=> [Dihydrolipoyllysine-residue succinyltransferase] S-succinyldihydrolipoyllysine + Thiamin diphosphate (R03316, EC 1.2.4.2). Catalysed by 2-oxoglutarate dehydrogenase E1 component: sucA. Alternatively: 2-Oxoglutarate + Enzyme N6-(lipoyl)lysine <=> [Dihydrolipoyllysine-residue succinyltransferase] S-succinyldihydrolipoyllysine + CO2 (R01700, EC 1.2.4.2). Catalysed by 2-oxoglutarate dehydrogenase E1 component: sucA.
(5) [Dihydrolipoyllysine-residue succinyltransferase] S-succinyldihydrolipoyllysine => Succinyl-CoA + Enzyme N6-(dihydrolipoyl)lysine. Succinyl-CoA + Enzyme N6-(dihydrolipoyl)lysine <=> CoA + [Dihydrolipoyllysine-residue succinyltransferase] S-succinyldihydrolipoyllysine (R02570, EC 2.3.1.61). Catalysed by 2-oxoglutarate dehydrogenase E2 component (dihydrolipoamide succinyltransferase): sucB (PSE_0618).
(6) Enzyme N6-(dihydrolipoyl)lysine <=> Enzyme N6-(lipoyl)lysine. Enzyme N6-(dihydrolipoyl)lysine + NAD+ <=> Enzyme N6-(lipoyl)lysine + NADH + H+ (R07618, EC 1.8.1.4). Catalysed by dihydrolipoyl dehydrogenase: PSE_0619, PSE_3292.
* Alternative to steps 4-5: 2-Oxoglutarate <=> Succinyl-CoA. 2 Reduced ferredoxin + Succinyl-CoA + CO2 + 2 H+ <=> 2 Oxidized ferredoxin + 2-Oxoglutarate + CoA (R01197, EC 1.2.7.11, 1.2.7.3). Catalysed by 2-oxoglutarate/2-oxoacid ferredoxin oxidoreductase subunit alpha: korA (PSE_p0294); 2-oxoglutarate/2-oxoacid ferredoxin oxidoreductase subunit beta: korB (PSE_p0295).
(7) Succinyl-CoA <=> Succinate. ATP + Succinate + CoA <=> ADP + Orthophosphate + Succinyl-CoA (R00405, EC 6.2.1.5). Catalysed by succinyl-CoA synthetase alpha subunit: sucD (PSE_0616); succinyl-CoA synthetase beta subunit: sucC (PSE_0615).
(8) Succinate <=> Fumarate. Quinone + Succinate <=> Hydroquinone + Fumarate (R02164, EC 1.3.5.1). Catalysed by succinate dehydrogenase flavoprotein subunit: sdhA (PSE_0605); succinate dehydrogenase iron-sulfur subunit: sdhB (PSE_0606); succinate dehydrogenase cytochrome b subunit: sdhC (PSE_0603); succinate dehydrogenase membrane anchor subunit: sdhD (PSE_0604).
(9) Fumarate <=> (S)-Malate. (S)-Malate <=> Fumarate + H2O (R01082, EC 4.2.1.2). Catalysed by fumarate hydratase, class I: fumA (PSE_2580); fumarate hydratase, class II: fumC (PSE_4461).
(10) (S)-Malate <=> Oxaloacetate. (S)-Malate + NAD+ <=> Oxaloacetate + NADH + H+ (R00342, EC 1.1.1.37). Catalysed by malate dehydrogenase: mdh (PSE_0614).

[Valine/isoleucine biosynthesis, pyruvate => valine / 2-oxobutanoate => isoleucine (module M00019, complete in this genome)]
(1) Pyruvate <=> (S)-2-Acetolactate. (S)-2-Acetolactate + CO2 <=> 2 Pyruvate (R00226, EC 2.2.1.6). Catalysed by acetolactate synthase I/II/III large subunit: PSE_0847, ilvG (PSE_1423), budB (PSE_2991), PSE_4203, PSE_p0001; acetolactate synthase I/III small subunit: PSE_4204.
(2) (S)-2-Acetolactate <=> 3-Hydroxy-3-methyl-2-oxobutanoic acid (R05071, EC 1.1.1.86). Catalysed by ketol-acid reductoisomerase: ilvC (PSE_4214).
(3) 3-Hydroxy-3-methyl-2-oxobutanoic acid => (R)-2,3-Dihydroxy-3-methylbutanoate. (R)-2,3-Dihydroxy-3-methylbutanoate + NADP+ <=> 3-Hydroxy-3-methyl-2-oxobutanoic acid + NADPH + H+ (R04440, EC 1.1.1.86). Catalysed by ketol-acid reductoisomerase: ilvC.
* Alternative to steps 2-3: (S)-2-Acetolactate => (R)-2,3-Dihydroxy-3-methylbutanoate. (R)-2,3-Dihydroxy-3-methylbutanoate + NADP+ <=> (S)-2-Acetolactate + NADPH + H+ (R04439, EC 1.1.1.86). Catalysed by ketol-acid reductoisomerase: ilvC.
(4) (R)-2,3-Dihydroxy-3-methylbutanoate <=> 3-Methyl-2-oxobutanoic acid. (R)-2,3-Dihydroxy-3-methylbutanoate <=> 3-Methyl-2-oxobutanoic acid + H2O (R04441, EC 4.2.1.9). Catalysed by dihydroxy-acid dehydratase: PSE_2510.
(5) 3-Methyl-2-oxobutanoic acid <=> L-Valine. L-Valine + 2-Oxoglutarate <=> 3-Methyl-2-oxobutanoic acid + L-Glutamate (R01214, EC 2.6.1.42). Catalysed by branched-chain amino acid aminotransferase: ilvE (PSE_2426), ilvE (PSE_4421).
(6) New starting compound: 2-Oxobutanoate <=> (S)-2-Aceto-2-hydroxybutanoate. Pyruvate + 2-Oxobutanoate <=> (S)-2-Aceto-2-hydroxybutanoate + CO2 (R08648, EC 2.2.1.6). Catalysed by acetolactate synthase I/II/III large subunit: PSE_0847, ilvG, budB, PSE_4203, PSE_p0001; acetolactate synthase I/III small subunit: PSE_4204.
(7) (S)-2-Aceto-2-hydroxybutanoate <=> (R)-3-Hydroxy-3-methyl-2-oxopentanoate (R05069, EC 1.1.1.86). Catalysed by ketol-acid reductoisomerase: ilvC.
(8) (R)-3-Hydroxy-3-methyl-2-oxopentanoate => (R)-2,3-Dihydroxy-3-methylpentanoate. (R)-2,3-Dihydroxy-3-methylpentanoate + NADP+ <=> (R)-3-Hydroxy-3-methyl-2-oxopentanoate + NADPH + H+ (R05068, EC 1.1.1.86). Catalysed by ketol-acid reductoisomerase: ilvC.
(9) (R)-2,3-Dihydroxy-3-methylpentanoate <=> (S)-3-Methyl-2-oxopentanoic acid. (R)-2,3-Dihydroxy-3-methylpentanoate <=> (S)-3-Methyl-2-oxopentanoic acid + H2O (R05070, EC 4.2.1.9). Catalysed by dihydroxy-acid dehydratase: PSE_2510.
(10) (S)-3-Methyl-2-oxopentanoic acid <=> L-Isoleucine. L-Isoleucine + 2-Oxoglutarate <=> (S)-3-Methyl-2-oxopentanoic acid + L-Glutamate (R02199, EC 2.6.1.42). Catalysed by branched-chain amino acid aminotransferase: ilvE.

[De novo purine biosynthesis, PRPP + glutamine => IMP (module M00048, complete in this genome)]
(1) 5-Phospho-alpha-D-ribose 1-diphosphate + L-Glutamine <=> 5-Phosphoribosylamine. 5-Phosphoribosylamine + Diphosphate + L-Glutamate <=> L-Glutamine + 5-Phospho-alpha-D-ribose 1-diphosphate + H2O (R01072, EC 2.4.2.14). Catalysed by amidophosphoribosyltransferase: PSE_2709.
(2) 5-Phosphoribosylamine <=> 5'-Phosphoribosylglycinamide. ATP + 5-Phosphoribosylamine + Glycine <=> ADP + Orthophosphate + 5'-Phosphoribosylglycinamide (R04144, EC 6.3.4.13). Catalysed by phosphoribosylamine---glycine ligase: purD (PSE_1529).
(3) 5'-Phosphoribosylglycinamide <=> 5'-Phosphoribosyl-N-formylglycinamide. 10-Formyltetrahydrofolate + 5'-Phosphoribosylglycinamide <=> Tetrahydrofolate + 5'-Phosphoribosyl-N-formylglycinamide (R04325, EC 2.1.2.2). Catalysed by phosphoribosylglycinamide formyltransferase 1: PSE_2765.
(4) 5'-Phosphoribosyl-N-formylglycinamide <=> 2-(Formamido)-N1-(5'-phosphoribosyl)acetamidine. ATP + 5'-Phosphoribosyl-N-formylglycinamide + L-Glutamine + H2O <=> ADP + Orthophosphate + 2-(Formamido)-N1-(5'-phosphoribosyl)acetamidine + L-Glutamate (R04463, EC 6.3.5.3). Catalysed by phosphoribosylformylglycinamidine synthase subunit PurS: PSE_4040; phosphoribosylformylglycinamidine synthase subunit PurQ / glutaminase: PSE_4042; phosphoribosylformylglycinamidine synthase subunit PurL: purL (PSE_4049).
(5) 2-(Formamido)-N1-(5'-phosphoribosyl)acetamidine <=> Aminoimidazole ribotide. ATP + 2-(Formamido)-N1-(5'-phosphoribosyl)acetamidine <=> ADP + Orthophosphate + Aminoimidazole ribotide (R04208, EC 6.3.3.1). Catalysed by phosphoribosylformylglycinamidine cyclo-ligase: PSE_2766.
(6) Aminoimidazole ribotide <=> 5-Carboxyamino-1-(5-phospho-D-ribosyl)imidazole. ATP + Aminoimidazole ribotide + HCO3- <=> ADP + Orthophosphate + 5-Carboxyamino-1-(5-phospho-D-ribosyl)imidazole (R07404, EC 6.3.4.18). Catalysed by 5-(carboxyamino)imidazole ribonucleotide synthase: purK (PSE_4737).
(7) 5-Carboxyamino-1-(5-phospho-D-ribosyl)imidazole <=> 1-(5-Phospho-D-ribosyl)-5-amino-4-imidazolecarboxylate (R07405, EC 5.4.99.18). Catalysed by 5-(carboxyamino)imidazole ribonucleotide mutase: purE (PSE_4736).
(8) 1-(5-Phospho-D-ribosyl)-5-amino-4-imidazolecarboxylate <=> 1-(5'-Phosphoribosyl)-5-amino-4-(N-succinocarboxamide)-imidazole. ATP + 1-(5-Phospho-D-ribosyl)-5-amino-4-imidazolecarboxylate + L-Aspartate <=> ADP + Orthophosphate + 1-(5'-Phosphoribosyl)-5-amino-4-(N-succinocarboxamide)-imidazole (R04591, EC 6.3.2.6). Catalysed by phosphoribosylaminoimidazole-succinocarboxamide synthase: purC (PSE_4039).
(9) 1-(5'-Phosphoribosyl)-5-amino-4-(N-succinocarboxamide)-imidazole <=> 1-(5'-Phosphoribosyl)-5-amino-4-imidazolecarboxamide. 1-(5'-Phosphoribosyl)-5-amino-4-(N-succinocarboxamide)-imidazole <=> Fumarate + 1-(5'-Phosphoribosyl)-5-amino-4-imidazolecarboxamide (R04559, EC 4.3.2.2). Catalysed by adenylosuccinate lyase: purB (PSE_4753).
(10) 1-(5'-Phosphoribosyl)-5-amino-4-imidazolecarboxamide <=> 1-(5'-Phosphoribosyl)-5-formamido-4-imidazolecarboxamide. 10-Formyltetrahydrofolate + 1-(5'-Phosphoribosyl)-5-amino-4-imidazolecarboxamide <=> Tetrahydrofolate + 1-(5'-Phosphoribosyl)-5-formamido-4-imidazolecarboxamide (R04560, EC 2.1.2.3). Catalysed by phosphoribosylaminoimidazolecarboxamide formyltransferase / IMP cyclohydrolase: PSE_0226.
(11) 1-(5'-Phosphoribosyl)-5-formamido-4-imidazolecarboxamide <=> IMP. IMP + H2O <=> 1-(5'-Phosphoribosyl)-5-formamido-4-imidazolecarboxamide (R01127, EC 3.5.4.10). Catalysed by phosphoribosylaminoimidazolecarboxamide formyltransferase / IMP cyclohydrolase: PSE_0226.

[Histidine biosynthesis, PRPP => histidine (module M00026, complete in this genome)]
(1) 5-Phospho-alpha-D-ribose 1-diphosphate <=> 1-(5-Phospho-D-ribosyl)-ATP. 1-(5-Phospho-D-ribosyl)-ATP + Diphosphate <=> ATP + 5-Phospho-alpha-D-ribose 1-diphosphate (R01071, EC 2.4.2.17). Catalysed by ATP phosphoribosyltransferase: hisG (PSE_1473); ATP phosphoribosyltransferase regulatory subunit: PSE_1474.
(2) 1-(5-Phospho-D-ribosyl)-ATP <=> Phosphoribosyl-AMP. 1-(5-Phospho-D-ribosyl)-ATP + H2O <=> Phosphoribosyl-AMP + Diphosphate (R04035, EC 3.6.1.31). Catalysed by phosphoribosyl-ATP pyrophosphohydrolase: hisE (PSE_0555).
(3) Phosphoribosyl-AMP <=> 5-(5-Phospho-D-ribosylaminoformimino)-1-(5-phosphoribosyl)-imidazole-4-carboxamide. Phosphoribosyl-AMP + H2O <=> 5-(5-Phospho-D-ribosylaminoformimino)-1-(5-phosphoribosyl)-imidazole-4-carboxamide (R04037, EC 3.5.4.19). Catalysed by phosphoribosyl-AMP cyclohydrolase: hisI (PSE_3973).
(4) 5-(5-Phospho-D-ribosylaminoformimino)-1-(5-phosphoribosyl)-imidazole-4-carboxamide <=> N-(5'-Phospho-D-1'-ribulosylformimino)-5-amino-1-(5''-phospho-D-ribosyl)-4-imidazolecarboxamide (R04640, EC 5.3.1.16). Catalysed by phosphoribosylformimino-5-aminoimidazole carboxamide ribotide isomerase: hisA (PSE_0557).
(5) N-(5'-Phospho-D-1'-ribulosylformimino)-5-amino-1-(5''-phospho-D-ribosyl)-4-imidazolecarboxamide <=> D-erythro-1-(Imidazol-4-yl)glycerol 3-phosphate. N-(5'-Phospho-D-1'-ribulosylformimino)-5-amino-1-(5''-phospho-D-ribosyl)-4-imidazolecarboxamide + L-Glutamine <=> D-erythro-1-(Imidazol-4-yl)glycerol 3-phosphate + 1-(5'-Phosphoribosyl)-5-amino-4-imidazolecarboxamide + L-Glutamate (R04558, EC 4.3.2.10). Catalysed by imidazole glycerol-phosphate synthase subunit HisF: PSE_0556; imidazole glycerol-phosphate synthase subunit HisH: hisH (PSE_0558).
(6) D-erythro-1-(Imidazol-4-yl)glycerol 3-phosphate <=> 3-(Imidazol-4-yl)-2-oxopropyl phosphate. D-erythro-1-(Imidazol-4-yl)glycerol 3-phosphate <=> 3-(Imidazol-4-yl)-2-oxopropyl phosphate + H2O (R03457, EC 4.2.1.19). Catalysed by imidazoleglycerol-phosphate dehydratase: hisB (PSE_0560).
(7) 3-(Imidazol-4-yl)-2-oxopropyl phosphate <=> L-Histidinol phosphate. L-Histidinol phosphate + 2-Oxoglutarate <=> 3-(Imidazol-4-yl)-2-oxopropyl phosphate + L-Glutamate (R03243, EC 2.6.1.9). Catalysed by histidinol-phosphate aminotransferase: hisC (PSE_0146), PSE_0704, hisC (PSE_4838).
(8) L-Histidinol phosphate <=> L-Histidinol. L-Histidinol phosphate + H2O <=> L-Histidinol + Orthophosphate (R03013, EC 3.1.3.15). Catalysed by histidinol-phosphatase: PSE_4777.
(9) L-Histidinol <=> L-Histidinal. L-Histidinol + NAD+ <=> L-Histidinal + NADH + H+ (R03012, EC 1.1.1.23). Catalysed by histidinol dehydrogenase: PSE_1775.
(10) L-Histidinal <=> L-Histidine. L-Histidinal + H2O + NAD+ <=> L-Histidine + NADH + H+ (R01163, EC 1.1.1.23). Catalysed by histidinol dehydrogenase: PSE_1775.

[Lysine biosynthesis, succinyl-DAP pathway, aspartate => lysine (module M00016, complete in this genome)]
(1) L-Aspartate <=> 4-Phospho-L-aspartate. ATP + L-Aspartate <=> ADP + 4-Phospho-L-aspartate (R00480, EC 2.7.2.4). Catalysed by aspartate kinase: PSE_0010.
(2) 4-Phospho-L-aspartate <=> L-Aspartate 4-semialdehyde. L-Aspartate 4-semialdehyde + Orthophosphate + NADP+ <=> 4-Phospho-L-aspartate + NADPH + H+ (R02291, EC 1.2.1.11). Catalysed by aspartate-semialdehyde dehydrogenase: asd (PSE_4900).
(3) L-Aspartate 4-semialdehyde <=> (2S,4S)-4-Hydroxy-2,3,4,5-tetrahydrodipicolinate. L-Aspartate 4-semialdehyde + Pyruvate <=> (2S,4S)-4-Hydroxy-2,3,4,5-tetrahydrodipicolinate + H2O (R10147, EC 4.3.3.7). Catalysed by 4-hydroxy-tetrahydrodipicolinate synthase: dapA (PSE_3619).
(4) (2S,4S)-4-Hydroxy-2,3,4,5-tetrahydrodipicolinate <=> 2,3,4,5-Tetrahydrodipicolinate. 2,3,4,5-Tetrahydrodipicolinate + NAD+ + H2O <=> (2S,4S)-4-Hydroxy-2,3,4,5-tetrahydrodipicolinate + NADH + H+ (R04198, EC 1.17.1.8). Catalysed by 4-hydroxy-tetrahydrodipicolinate reductase: dapB (PSE_0519). Alternatively: 2,3,4,5-Tetrahydrodipicolinate + NADP+ + H2O <=> (2S,4S)-4-Hydroxy-2,3,4,5-tetrahydrodipicolinate + NADPH + H+ (R04199, EC 1.17.1.8). Catalysed by 4-hydroxy-tetrahydrodipicolinate reductase: dapB.
(5) 2,3,4,5-Tetrahydrodipicolinate <=> N-Succinyl-2-L-amino-6-oxoheptanedioate. Succinyl-CoA + 2,3,4,5-Tetrahydrodipicolinate + H2O <=> CoA + N-Succinyl-2-L-amino-6-oxoheptanedioate (R04365, EC 2.3.1.117). Catalysed by 2,3,4,5-tetrahydropyridine-2,6-dicarboxylate N-succinyltransferase: dapD (PSE_1091).
(6) N-Succinyl-2-L-amino-6-oxoheptanedioate <=> N-Succinyl-LL-2,6-diaminoheptanedioate. N-Succinyl-LL-2,6-diaminoheptanedioate + 2-Oxoglutarate <=> N-Succinyl-2-L-amino-6-oxoheptanedioate + L-Glutamate (R04475, EC 2.6.1.17). Catalysed by acetylornithine/N-succinyldiaminopimelate aminotransferase: PSE_1696; N-succinyldiaminopimelate aminotransferase: PSE_2412.
(7) N-Succinyl-LL-2,6-diaminoheptanedioate <=> LL-2,6-Diaminoheptanedioate. N-Succinyl-LL-2,6-diaminoheptanedioate + H2O <=> Succinate + LL-2,6-Diaminoheptanedioate (R02734, EC 3.5.1.18). Catalysed by succinyl-diaminopimelate desuccinylase: dapE (PSE_1055), PSE_2524.
(8) LL-2,6-Diaminoheptanedioate <=> meso-2,6-Diaminoheptanedioate (R02735, EC 5.1.1.7). Catalysed by diaminopimelate epimerase: dapF (PSE_0538).
(9) meso-2,6-Diaminoheptanedioate <=> L-Lysine. meso-2,6-Diaminoheptanedioate <=> L-Lysine + CO2 (R00451, EC 4.1.1.20). Catalysed by diaminopimelate decarboxylase: lysA (PSE_0254).

[Riboflavin biosynthesis, plants and bacteria, GTP => riboflavin/FMN/FAD (module M00125, complete in this genome)]
(1) GTP <=> 2,5-Diamino-6-(5-phospho-D-ribosylamino)pyrimidin-4(3H)-one. GTP + 4 H2O <=> Formate + 2,5-Diamino-6-(5-phospho-D-ribosylamino)pyrimidin-4(3H)-one + 2 Orthophosphate (R00425, EC 3.5.4.25). Catalysed by 3,4-dihydroxy 2-butanone 4-phosphate synthase / GTP cyclohydrolase II: ribBA (PSE_1646).
(2) 2,5-Diamino-6-(5-phospho-D-ribosylamino)pyrimidin-4(3H)-one <=> 5-Amino-6-(5'-phosphoribosylamino)uracil. 2,5-Diamino-6-(5-phospho-D-ribosylamino)pyrimidin-4(3H)-one + H2O <=> 5-Amino-6-(5'-phosphoribosylamino)uracil + Ammonia (R03459, EC 3.5.4.26). Catalysed by diaminohydroxyphosphoribosylaminopyrimidine deaminase / 5-amino-6-(5-phosphoribosylamino)uracil reductase: ribD (PSE_3586).
